One subsystem of Model Exported from COBRA Toolbox (emilpaulitz/PCM), a genome-scale metabolic model of an organism or community that the file does not name: 5926 reactions and 125 genes (part 141 of 225).

3974. photosystem II, EC 1.10.3.9
   2 H2O, water [chloroplast] + 4 H+, proton [chloroplast] + 4 Photon [chloroplast] + 2 Plastoquinone-9 [chloroplast] + 0.00847227 prot_G00024 [chloroplast] + 0.00585607 prot_G00137 [chloroplast] + 0.00852701 prot_G00232 [chloroplast] + 0.0043989 prot_G00284 [chloroplast] + 0.00411388 prot_G00503 [chloroplast] + 0.00354605 prot_G00579 [chloroplast] + 0.0105973 prot_G00800 [chloroplast] + 0.00334461 prot_G00816 [chloroplast] + 0.00721216 prot_G01079 [chloroplast] + 0.0033811 prot_G01568 [chloroplast] + 0.0162694 prot_G01576 [chloroplast] + 0.0106965 prot_G01588 [chloroplast] + 0.0266649 prot_G01619 [chloroplast] + 0.0144323 prot_P56761 [chloroplast] + 0.00342562 prot_P56779 [chloroplast] + 0.00150243 prot_P56781 [chloroplast] + 0.0025454 prot_P56782 [chloroplast] + 0.00239724 prot_P56790 [chloroplast] + 0.00163125 prot_P60129 [chloroplast] + 0.00139477 prot_P61839 [chloroplast] + 0.00161446 prot_P62095 [chloroplast] + 0.00152104 prot_P62100 [chloroplast] + 0.00138054 prot_P62109 [chloroplast] + 0.00172321 prot_P62113 [chloroplast] -> O2, oxygen [chloroplast] + 4 H+, proton [thylakoidLumen] + 2 Plastoquinol-9 [chloroplast]
   Genes: ATTanz_1_CG10360 and ATTanz_1_CG10500 and ATTanz_1_CG10730 and ATTanz_1_CG10940 and ATTanz_1_1G15490 and ATTanz_1_1G42390 and ATTanz_1_1G59910 and ATTanz_1_1G70640 and ATTanz_1_2G14190 and ATTanz_1_2G29960 and ATTanz_1_3G30260 and ATTanz_1_3G46540 and ATTanz_1_4G28350 and AtCg00070 and AtCg00080 and AtCg00220 and AtCg00270 and AtCg00300 and AtCg00550 and AtCg00560 and AtCg00570 and AtCg00580 and AtCg00690 and AtCg00700
   KEGG R09503; MetaNetX MNXR112923

3975. photosystem II, EC 1.10.3.9
   2 H2O, water [chloroplast] + 4 H+, proton [chloroplast] + 4 Photon [chloroplast] + 2 Plastoquinone-9 [chloroplast] + 0.00847227 prot_G00024 [chloroplast] + 0.00585607 prot_G00137 [chloroplast] + 0.00852701 prot_G00232 [chloroplast] + 0.0043989 prot_G00284 [chloroplast] + 0.00411388 prot_G00503 [chloroplast] + 0.00354605 prot_G00579 [chloroplast] + 0.0105973 prot_G00800 [chloroplast] + 0.00334461 prot_G00816 [chloroplast] + 0.00721216 prot_G01079 [chloroplast] + 0.0118793 prot_G01575 [chloroplast] + 0.0162694 prot_G01576 [chloroplast] + 0.0033811 prot_G01664 [chloroplast] + 0.014829 prot_G01779 [chloroplast] + 0.0144323 prot_P56761 [chloroplast] + 0.00342562 prot_P56779 [chloroplast] + 0.00150243 prot_P56781 [chloroplast] + 0.0025454 prot_P56782 [chloroplast] + 0.00239724 prot_P56790 [chloroplast] + 0.00163125 prot_P60129 [chloroplast] + 0.00139477 prot_P61839 [chloroplast] + 0.00161446 prot_P62095 [chloroplast] + 0.00152104 prot_P62100 [chloroplast] + 0.00138054 prot_P62109 [chloroplast] + 0.00172321 prot_P62113 [chloroplast] -> O2, oxygen [chloroplast] + 4 H+, proton [thylakoidLumen] + 2 Plastoquinol-9 [chloroplast]
   Genes: ATTanz_1_CG10110 and ATTanz_1_CG10430 and ATTanz_1_CG10730 and ATTanz_1_CG11260 and ATTanz_1_1G15490 and ATTanz_1_1G42390 and ATTanz_1_1G59910 and ATTanz_1_1G70640 and ATTanz_1_2G14190 and ATTanz_1_2G29960 and ATTanz_1_3G30260 and ATTanz_1_3G46540 and ATTanz_1_4G28350 and AtCg00070 and AtCg00080 and AtCg00220 and AtCg00270 and AtCg00300 and AtCg00550 and AtCg00560 and AtCg00570 and AtCg00580 and AtCg00690 and AtCg00700
   KEGG R09503; MetaNetX MNXR112923

3976. photosystem II, EC 1.10.3.9
   2 H2O, water [chloroplast] + 4 H+, proton [chloroplast] + 4 Photon [chloroplast] + 2 Plastoquinone-9 [chloroplast] + 0.00847227 prot_G00024 [chloroplast] + 0.00585607 prot_G00137 [chloroplast] + 0.00852701 prot_G00232 [chloroplast] + 0.0043989 prot_G00284 [chloroplast] + 0.00411388 prot_G00503 [chloroplast] + 0.00354605 prot_G00579 [chloroplast] + 0.0105973 prot_G00800 [chloroplast] + 0.00334461 prot_G00816 [chloroplast] + 0.00721216 prot_G01079 [chloroplast] + 0.0162694 prot_G01576 [chloroplast] + 0.0266649 prot_G01619 [chloroplast] + 0.0033811 prot_G01664 [chloroplast] + 0.0118793 prot_G01726 [chloroplast] + 0.0144323 prot_P56761 [chloroplast] + 0.00342562 prot_P56779 [chloroplast] + 0.00150243 prot_P56781 [chloroplast] + 0.0025454 prot_P56782 [chloroplast] + 0.00239724 prot_P56790 [chloroplast] + 0.00163125 prot_P60129 [chloroplast] + 0.00139477 prot_P61839 [chloroplast] + 0.00161446 prot_P62095 [chloroplast] + 0.00152104 prot_P62100 [chloroplast] + 0.00138054 prot_P62109 [chloroplast] + 0.00172321 prot_P62113 [chloroplast] -> O2, oxygen [chloroplast] + 4 H+, proton [thylakoidLumen] + 2 Plastoquinol-9 [chloroplast]
   Genes: ATTanz_1_CG10040 and ATTanz_1_CG10500 and ATTanz_1_CG10730 and ATTanz_1_CG11260 and ATTanz_1_1G15490 and ATTanz_1_1G42390 and ATTanz_1_1G59910 and ATTanz_1_1G70640 and ATTanz_1_2G14190 and ATTanz_1_2G29960 and ATTanz_1_3G30260 and ATTanz_1_3G46540 and ATTanz_1_4G28350 and AtCg00070 and AtCg00080 and AtCg00220 and AtCg00270 and AtCg00300 and AtCg00550 and AtCg00560 and AtCg00570 and AtCg00580 and AtCg00690 and AtCg00700
   KEGG R09503; MetaNetX MNXR112923

3977. photosystem II, EC 1.10.3.9
   2 H2O, water [chloroplast] + 4 H+, proton [chloroplast] + 4 Photon [chloroplast] + 2 Plastoquinone-9 [chloroplast] + 0.00847227 prot_G00024 [chloroplast] + 0.00585607 prot_G00137 [chloroplast] + 0.00852701 prot_G00232 [chloroplast] + 0.0043989 prot_G00284 [chloroplast] + 0.00411388 prot_G00503 [chloroplast] + 0.00354605 prot_G00579 [chloroplast] + 0.0105973 prot_G00800 [chloroplast] + 0.00334461 prot_G00816 [chloroplast] + 0.00721216 prot_G01079 [chloroplast] + 0.0033811 prot_G01568 [chloroplast] + 0.0118793 prot_G01575 [chloroplast] + 0.0170967 prot_G01639 [chloroplast] + 0.0266649 prot_G01698 [chloroplast] + 0.0144323 prot_P56761 [chloroplast] + 0.00342562 prot_P56779 [chloroplast] + 0.00150243 prot_P56781 [chloroplast] + 0.0025454 prot_P56782 [chloroplast] + 0.00239724 prot_P56790 [chloroplast] + 0.00163125 prot_P60129 [chloroplast] + 0.00139477 prot_P61839 [chloroplast] + 0.00161446 prot_P62095 [chloroplast] + 0.00152104 prot_P62100 [chloroplast] + 0.00138054 prot_P62109 [chloroplast] + 0.00172321 prot_P62113 [chloroplast] -> O2, oxygen [chloroplast] + 4 H+, proton [thylakoidLumen] + 2 Plastoquinol-9 [chloroplast]
   Genes: ATTanz_1_CG10110 and ATTanz_1_CG10540 and ATTanz_1_CG10930 and ATTanz_1_CG10940 and ATTanz_1_1G15490 and ATTanz_1_1G42390 and ATTanz_1_1G59910 and ATTanz_1_1G70640 and ATTanz_1_2G14190 and ATTanz_1_2G29960 and ATTanz_1_3G30260 and ATTanz_1_3G46540 and ATTanz_1_4G28350 and AtCg00070 and AtCg00080 and AtCg00220 and AtCg00270 and AtCg00300 and AtCg00550 and AtCg00560 and AtCg00570 and AtCg00580 and AtCg00690 and AtCg00700
   KEGG R09503; MetaNetX MNXR112923

3978. photosystem II, EC 1.10.3.9
   2 H2O, water [chloroplast] + 4 H+, proton [chloroplast] + 4 Photon [chloroplast] + 2 Plastoquinone-9 [chloroplast] + 0.00847227 prot_G00024 [chloroplast] + 0.00585607 prot_G00137 [chloroplast] + 0.00852701 prot_G00232 [chloroplast] + 0.0043989 prot_G00284 [chloroplast] + 0.00411388 prot_G00503 [chloroplast] + 0.00354605 prot_G00579 [chloroplast] + 0.0105973 prot_G00800 [chloroplast] + 0.00334461 prot_G00816 [chloroplast] + 0.00721216 prot_G01079 [chloroplast] + 0.0162694 prot_G01576 [chloroplast] + 0.0266649 prot_G01696 [chloroplast] + 0.0118793 prot_G01726 [chloroplast] + 0.0033811 prot_G01740 [chloroplast] + 0.0144323 prot_P56761 [chloroplast] + 0.00342562 prot_P56779 [chloroplast] + 0.00150243 prot_P56781 [chloroplast] + 0.0025454 prot_P56782 [chloroplast] + 0.00239724 prot_P56790 [chloroplast] + 0.00163125 prot_P60129 [chloroplast] + 0.00139477 prot_P61839 [chloroplast] + 0.00161446 prot_P62095 [chloroplast] + 0.00152104 prot_P62100 [chloroplast] + 0.00138054 prot_P62109 [chloroplast] + 0.00172321 prot_P62113 [chloroplast] -> O2, oxygen [chloroplast] + 4 H+, proton [thylakoidLumen] + 2 Plastoquinol-9 [chloroplast]
   Genes: ATTanz_1_CG10040 and ATTanz_1_CG10590 and ATTanz_1_CG10730 and ATTanz_1_CG11160 and ATTanz_1_1G15490 and ATTanz_1_1G42390 and ATTanz_1_1G59910 and ATTanz_1_1G70640 and ATTanz_1_2G14190 and ATTanz_1_2G29960 and ATTanz_1_3G30260 and ATTanz_1_3G46540 and ATTanz_1_4G28350 and AtCg00070 and AtCg00080 and AtCg00220 and AtCg00270 and AtCg00300 and AtCg00550 and AtCg00560 and AtCg00570 and AtCg00580 and AtCg00690 and AtCg00700
   KEGG R09503; MetaNetX MNXR112923

3979. photosystem II, EC 1.10.3.9
   2 H2O, water [chloroplast] + 4 H+, proton [chloroplast] + 4 Photon [chloroplast] + 2 Plastoquinone-9 [chloroplast] + 0.00847227 prot_G00024 [chloroplast] + 0.00585607 prot_G00137 [chloroplast] + 0.00852701 prot_G00232 [chloroplast] + 0.0043989 prot_G00284 [chloroplast] + 0.00411388 prot_G00503 [chloroplast] + 0.00354605 prot_G00579 [chloroplast] + 0.00334461 prot_G00816 [chloroplast] + 0.00721216 prot_G01079 [chloroplast] + 0.0106338 prot_G01365 [chloroplast] + 0.0118793 prot_G01589 [chloroplast] + 0.0170967 prot_G01673 [chloroplast] + 0.0266649 prot_G01698 [chloroplast] + 0.0033811 prot_G01765 [chloroplast] + 0.0144323 prot_P56761 [chloroplast] + 0.00342562 prot_P56779 [chloroplast] + 0.00150243 prot_P56781 [chloroplast] + 0.0025454 prot_P56782 [chloroplast] + 0.00239724 prot_P56790 [chloroplast] + 0.00163125 prot_P60129 [chloroplast] + 0.00139477 prot_P61839 [chloroplast] + 0.00161446 prot_P62095 [chloroplast] + 0.00152104 prot_P62100 [chloroplast] + 0.00138054 prot_P62109 [chloroplast] + 0.00172321 prot_P62113 [chloroplast] -> O2, oxygen [chloroplast] + 4 H+, proton [thylakoidLumen] + 2 Plastoquinol-9 [chloroplast]
   Genes: ATTanz_1_CG10300 and ATTanz_1_CG10540 and ATTanz_1_CG11250 and ATTanz_1_CG11360 and ATTanz_1_1G15490 and ATTanz_1_1G42390 and ATTanz_1_1G59910 and ATTanz_1_1G70640 and ATTanz_1_2G14190 and ATTanz_1_2G29960 and ATTanz_1_3G30260 and ATTanz_1_4G28350 and ATTanz_1_5G66040 and AtCg00070 and AtCg00080 and AtCg00220 and AtCg00270 and AtCg00300 and AtCg00550 and AtCg00560 and AtCg00570 and AtCg00580 and AtCg00690 and AtCg00700
   KEGG R09503; MetaNetX MNXR112923

3980. photosystem II, EC 1.10.3.9
   2 H2O, water [chloroplast] + 4 H+, proton [chloroplast] + 4 Photon [chloroplast] + 2 Plastoquinone-9 [chloroplast] + 0.00847227 prot_G00024 [chloroplast] + 0.00585607 prot_G00137 [chloroplast] + 0.00852701 prot_G00232 [chloroplast] + 0.0043989 prot_G00284 [chloroplast] + 0.00411388 prot_G00503 [chloroplast] + 0.00354605 prot_G00579 [chloroplast] + 0.0105973 prot_G00800 [chloroplast] + 0.00334461 prot_G00816 [chloroplast] + 0.00721216 prot_G01079 [chloroplast] + 0.0033811 prot_G01568 [chloroplast] + 0.0162694 prot_G01576 [chloroplast] + 0.0118793 prot_G01589 [chloroplast] + 0.0266649 prot_G01698 [chloroplast] + 0.0144323 prot_P56761 [chloroplast] + 0.00342562 prot_P56779 [chloroplast] + 0.00150243 prot_P56781 [chloroplast] + 0.0025454 prot_P56782 [chloroplast] + 0.00239724 prot_P56790 [chloroplast] + 0.00163125 prot_P60129 [chloroplast] + 0.00139477 prot_P61839 [chloroplast] + 0.00161446 prot_P62095 [chloroplast] + 0.00152104 prot_P62100 [chloroplast] + 0.00138054 prot_P62109 [chloroplast] + 0.00172321 prot_P62113 [chloroplast] -> O2, oxygen [chloroplast] + 4 H+, proton [thylakoidLumen] + 2 Plastoquinol-9 [chloroplast]
   Genes: ATTanz_1_CG10300 and ATTanz_1_CG10540 and ATTanz_1_CG10730 and ATTanz_1_CG10940 and ATTanz_1_1G15490 and ATTanz_1_1G42390 and ATTanz_1_1G59910 and ATTanz_1_1G70640 and ATTanz_1_2G14190 and ATTanz_1_2G29960 and ATTanz_1_3G30260 and ATTanz_1_3G46540 and ATTanz_1_4G28350 and AtCg00070 and AtCg00080 and AtCg00220 and AtCg00270 and AtCg00300 and AtCg00550 and AtCg00560 and AtCg00570 and AtCg00580 and AtCg00690 and AtCg00700
   KEGG R09503; MetaNetX MNXR112923

3981. photosystem II, EC 1.10.3.9
   2 H2O, water [chloroplast] + 4 H+, proton [chloroplast] + 4 Photon [chloroplast] + 2 Plastoquinone-9 [chloroplast] + 0.00847227 prot_G00024 [chloroplast] + 0.00585607 prot_G00137 [chloroplast] + 0.00852701 prot_G00232 [chloroplast] + 0.0043989 prot_G00284 [chloroplast] + 0.00411388 prot_G00503 [chloroplast] + 0.00354605 prot_G00579 [chloroplast] + 0.0105973 prot_G00800 [chloroplast] + 0.00334461 prot_G00816 [chloroplast] + 0.00721216 prot_G01079 [chloroplast] + 0.0162694 prot_G01576 [chloroplast] + 0.0118793 prot_G01706 [chloroplast] + 0.0033811 prot_G01740 [chloroplast] + 0.014829 prot_G01779 [chloroplast] + 0.0144323 prot_P56761 [chloroplast] + 0.00342562 prot_P56779 [chloroplast] + 0.00150243 prot_P56781 [chloroplast] + 0.0025454 prot_P56782 [chloroplast] + 0.00239724 prot_P56790 [chloroplast] + 0.00163125 prot_P60129 [chloroplast] + 0.00139477 prot_P61839 [chloroplast] + 0.00161446 prot_P62095 [chloroplast] + 0.00152104 prot_P62100 [chloroplast] + 0.00138054 prot_P62109 [chloroplast] + 0.00172321 prot_P62113 [chloroplast] -> O2, oxygen [chloroplast] + 4 H+, proton [thylakoidLumen] + 2 Plastoquinol-9 [chloroplast]
   Genes: ATTanz_1_CG10190 and ATTanz_1_CG10430 and ATTanz_1_CG10730 and ATTanz_1_CG11160 and ATTanz_1_1G15490 and ATTanz_1_1G42390 and ATTanz_1_1G59910 and ATTanz_1_1G70640 and ATTanz_1_2G14190 and ATTanz_1_2G29960 and ATTanz_1_3G30260 and ATTanz_1_3G46540 and ATTanz_1_4G28350 and AtCg00070 and AtCg00080 and AtCg00220 and AtCg00270 and AtCg00300 and AtCg00550 and AtCg00560 and AtCg00570 and AtCg00580 and AtCg00690 and AtCg00700
   KEGG R09503; MetaNetX MNXR112923

3982. photosystem II, EC 1.10.3.9
   2 H2O, water [chloroplast] + 4 H+, proton [chloroplast] + 4 Photon [chloroplast] + 2 Plastoquinone-9 [chloroplast] + 0.00847227 prot_G00024 [chloroplast] + 0.00585607 prot_G00137 [chloroplast] + 0.00852701 prot_G00232 [chloroplast] + 0.0043989 prot_G00284 [chloroplast] + 0.00411388 prot_G00503 [chloroplast] + 0.00354605 prot_G00579 [chloroplast] + 0.0105973 prot_G00800 [chloroplast] + 0.00334461 prot_G00816 [chloroplast] + 0.00721216 prot_G01079 [chloroplast] + 0.0033811 prot_G01568 [chloroplast] + 0.0118793 prot_G01575 [chloroplast] + 0.0170967 prot_G01601 [chloroplast] + 0.014829 prot_G01779 [chloroplast] + 0.0144323 prot_P56761 [chloroplast] + 0.00342562 prot_P56779 [chloroplast] + 0.00150243 prot_P56781 [chloroplast] + 0.0025454 prot_P56782 [chloroplast] + 0.00239724 prot_P56790 [chloroplast] + 0.00163125 prot_P60129 [chloroplast] + 0.00139477 prot_P61839 [chloroplast] + 0.00161446 prot_P62095 [chloroplast] + 0.00152104 prot_P62100 [chloroplast] + 0.00138054 prot_P62109 [chloroplast] + 0.00172321 prot_P62113 [chloroplast] -> O2, oxygen [chloroplast] + 4 H+, proton [thylakoidLumen] + 2 Plastoquinol-9 [chloroplast]
   Genes: ATTanz_1_CG10110 and ATTanz_1_CG10430 and ATTanz_1_CG10940 and ATTanz_1_CG11030 and ATTanz_1_1G15490 and ATTanz_1_1G42390 and ATTanz_1_1G59910 and ATTanz_1_1G70640 and ATTanz_1_2G14190 and ATTanz_1_2G29960 and ATTanz_1_3G30260 and ATTanz_1_3G46540 and ATTanz_1_4G28350 and AtCg00070 and AtCg00080 and AtCg00220 and AtCg00270 and AtCg00300 and AtCg00550 and AtCg00560 and AtCg00570 and AtCg00580 and AtCg00690 and AtCg00700
   KEGG R09503; MetaNetX MNXR112923

3983. photosystem II, EC 1.10.3.9
   2 H2O, water [chloroplast] + 4 H+, proton [chloroplast] + 4 Photon [chloroplast] + 2 Plastoquinone-9 [chloroplast] + 0.00847227 prot_G00024 [chloroplast] + 0.00585607 prot_G00137 [chloroplast] + 0.00852701 prot_G00232 [chloroplast] + 0.0043989 prot_G00284 [chloroplast] + 0.00411388 prot_G00503 [chloroplast] + 0.00354605 prot_G00579 [chloroplast] + 0.0105973 prot_G00800 [chloroplast] + 0.00334461 prot_G00816 [chloroplast] + 0.00721216 prot_G01079 [chloroplast] + 0.0118793 prot_G01575 [chloroplast] + 0.0033811 prot_G01636 [chloroplast] + 0.0170967 prot_G01639 [chloroplast] + 0.014829 prot_G01779 [chloroplast] + 0.0144323 prot_P56761 [chloroplast] + 0.00342562 prot_P56779 [chloroplast] + 0.00150243 prot_P56781 [chloroplast] + 0.0025454 prot_P56782 [chloroplast] + 0.00239724 prot_P56790 [chloroplast] + 0.00163125 prot_P60129 [chloroplast] + 0.00139477 prot_P61839 [chloroplast] + 0.00161446 prot_P62095 [chloroplast] + 0.00152104 prot_P62100 [chloroplast] + 0.00138054 prot_P62109 [chloroplast] + 0.00172321 prot_P62113 [chloroplast] -> O2, oxygen [chloroplast] + 4 H+, proton [thylakoidLumen] + 2 Plastoquinol-9 [chloroplast]
   Genes: ATTanz_1_CG10110 and ATTanz_1_CG10430 and ATTanz_1_CG10930 and ATTanz_1_CG11040 and ATTanz_1_1G15490 and ATTanz_1_1G42390 and ATTanz_1_1G59910 and ATTanz_1_1G70640 and ATTanz_1_2G14190 and ATTanz_1_2G29960 and ATTanz_1_3G30260 and ATTanz_1_3G46540 and ATTanz_1_4G28350 and AtCg00070 and AtCg00080 and AtCg00220 and AtCg00270 and AtCg00300 and AtCg00550 and AtCg00560 and AtCg00570 and AtCg00580 and AtCg00690 and AtCg00700
   KEGG R09503; MetaNetX MNXR112923

3984. photosystem II, EC 1.10.3.9
   2 H2O, water [chloroplast] + 4 H+, proton [chloroplast] + 4 Photon [chloroplast] + 2 Plastoquinone-9 [chloroplast] + 0.00847227 prot_G00024 [chloroplast] + 0.00585607 prot_G00137 [chloroplast] + 0.00852701 prot_G00232 [chloroplast] + 0.0043989 prot_G00284 [chloroplast] + 0.00411388 prot_G00503 [chloroplast] + 0.00354605 prot_G00579 [chloroplast] + 0.0105973 prot_G00800 [chloroplast] + 0.00334461 prot_G00816 [chloroplast] + 0.00721216 prot_G01079 [chloroplast] + 0.0033811 prot_G01568 [chloroplast] + 0.0170967 prot_G01601 [chloroplast] + 0.0266649 prot_G01619 [chloroplast] + 0.0118793 prot_G01726 [chloroplast] + 0.0144323 prot_P56761 [chloroplast] + 0.00342562 prot_P56779 [chloroplast] + 0.00150243 prot_P56781 [chloroplast] + 0.0025454 prot_P56782 [chloroplast] + 0.00239724 prot_P56790 [chloroplast] + 0.00163125 prot_P60129 [chloroplast] + 0.00139477 prot_P61839 [chloroplast] + 0.00161446 prot_P62095 [chloroplast] + 0.00152104 prot_P62100 [chloroplast] + 0.00138054 prot_P62109 [chloroplast] + 0.00172321 prot_P62113 [chloroplast] -> O2, oxygen [chloroplast] + 4 H+, proton [thylakoidLumen] + 2 Plastoquinol-9 [chloroplast]
   Genes: ATTanz_1_CG10040 and ATTanz_1_CG10500 and ATTanz_1_CG10940 and ATTanz_1_CG11030 and ATTanz_1_1G15490 and ATTanz_1_1G42390 and ATTanz_1_1G59910 and ATTanz_1_1G70640 and ATTanz_1_2G14190 and ATTanz_1_2G29960 and ATTanz_1_3G30260 and ATTanz_1_3G46540 and ATTanz_1_4G28350 and AtCg00070 and AtCg00080 and AtCg00220 and AtCg00270 and AtCg00300 and AtCg00550 and AtCg00560 and AtCg00570 and AtCg00580 and AtCg00690 and AtCg00700
   KEGG R09503; MetaNetX MNXR112923

3985. photosystem II, EC 1.10.3.9
   2 H2O, water [chloroplast] + 4 H+, proton [chloroplast] + 4 Photon [chloroplast] + 2 Plastoquinone-9 [chloroplast] + 0.00847227 prot_G00024 [chloroplast] + 0.00585607 prot_G00137 [chloroplast] + 0.00852701 prot_G00232 [chloroplast] + 0.0043989 prot_G00284 [chloroplast] + 0.00411388 prot_G00503 [chloroplast] + 0.00354605 prot_G00579 [chloroplast] + 0.0105973 prot_G00800 [chloroplast] + 0.00334461 prot_G00816 [chloroplast] + 0.00721216 prot_G01079 [chloroplast] + 0.0266649 prot_G01619 [chloroplast] + 0.0033811 prot_G01636 [chloroplast] + 0.0170967 prot_G01639 [chloroplast] + 0.0118793 prot_G01726 [chloroplast] + 0.0144323 prot_P56761 [chloroplast] + 0.00342562 prot_P56779 [chloroplast] + 0.00150243 prot_P56781 [chloroplast] + 0.0025454 prot_P56782 [chloroplast] + 0.00239724 prot_P56790 [chloroplast] + 0.00163125 prot_P60129 [chloroplast] + 0.00139477 prot_P61839 [chloroplast] + 0.00161446 prot_P62095 [chloroplast] + 0.00152104 prot_P62100 [chloroplast] + 0.00138054 prot_P62109 [chloroplast] + 0.00172321 prot_P62113 [chloroplast] -> O2, oxygen [chloroplast] + 4 H+, proton [thylakoidLumen] + 2 Plastoquinol-9 [chloroplast]
   Genes: ATTanz_1_CG10040 and ATTanz_1_CG10500 and ATTanz_1_CG10930 and ATTanz_1_CG11040 and ATTanz_1_1G15490 and ATTanz_1_1G42390 and ATTanz_1_1G59910 and ATTanz_1_1G70640 and ATTanz_1_2G14190 and ATTanz_1_2G29960 and ATTanz_1_3G30260 and ATTanz_1_3G46540 and ATTanz_1_4G28350 and AtCg00070 and AtCg00080 and AtCg00220 and AtCg00270 and AtCg00300 and AtCg00550 and AtCg00560 and AtCg00570 and AtCg00580 and AtCg00690 and AtCg00700
   KEGG R09503; MetaNetX MNXR112923

3986. photosystem II, EC 1.10.3.9
   2 H2O, water [chloroplast] + 4 H+, proton [chloroplast] + 4 Photon [chloroplast] + 2 Plastoquinone-9 [chloroplast] + 0.00847227 prot_G00024 [chloroplast] + 0.00585607 prot_G00137 [chloroplast] + 0.00852701 prot_G00232 [chloroplast] + 0.0043989 prot_G00284 [chloroplast] + 0.00411388 prot_G00503 [chloroplast] + 0.00354605 prot_G00579 [chloroplast] + 0.0105973 prot_G00800 [chloroplast] + 0.00334461 prot_G00816 [chloroplast] + 0.00721216 prot_G01079 [chloroplast] + 0.0162694 prot_G01576 [chloroplast] + 0.0118793 prot_G01589 [chloroplast] + 0.0033811 prot_G01636 [chloroplast] + 0.014829 prot_G01779 [chloroplast] + 0.0144323 prot_P56761 [chloroplast] + 0.00342562 prot_P56779 [chloroplast] + 0.00150243 prot_P56781 [chloroplast] + 0.0025454 prot_P56782 [chloroplast] + 0.00239724 prot_P56790 [chloroplast] + 0.00163125 prot_P60129 [chloroplast] + 0.00139477 prot_P61839 [chloroplast] + 0.00161446 prot_P62095 [chloroplast] + 0.00152104 prot_P62100 [chloroplast] + 0.00138054 prot_P62109 [chloroplast] + 0.00172321 prot_P62113 [chloroplast] -> O2, oxygen [chloroplast] + 4 H+, proton [thylakoidLumen] + 2 Plastoquinol-9 [chloroplast]
   Genes: ATTanz_1_CG10300 and ATTanz_1_CG10430 and ATTanz_1_CG10730 and ATTanz_1_CG11040 and ATTanz_1_1G15490 and ATTanz_1_1G42390 and ATTanz_1_1G59910 and ATTanz_1_1G70640 and ATTanz_1_2G14190 and ATTanz_1_2G29960 and ATTanz_1_3G30260 and ATTanz_1_3G46540 and ATTanz_1_4G28350 and AtCg00070 and AtCg00080 and AtCg00220 and AtCg00270 and AtCg00300 and AtCg00550 and AtCg00560 and AtCg00570 and AtCg00580 and AtCg00690 and AtCg00700
   KEGG R09503; MetaNetX MNXR112923

3987. photosystem II, EC 1.10.3.9
   2 H2O, water [chloroplast] + 4 H+, proton [chloroplast] + 4 Photon [chloroplast] + 2 Plastoquinone-9 [chloroplast] + 0.00847227 prot_G00024 [chloroplast] + 0.00585607 prot_G00137 [chloroplast] + 0.00852701 prot_G00232 [chloroplast] + 0.0043989 prot_G00284 [chloroplast] + 0.00411388 prot_G00503 [chloroplast] + 0.00354605 prot_G00579 [chloroplast] + 0.0105973 prot_G00800 [chloroplast] + 0.00334461 prot_G00816 [chloroplast] + 0.00721216 prot_G01079 [chloroplast] + 0.0162694 prot_G01576 [chloroplast] + 0.0033811 prot_G01636 [chloroplast] + 0.0266649 prot_G01698 [chloroplast] + 0.0118793 prot_G01706 [chloroplast] + 0.0144323 prot_P56761 [chloroplast] + 0.00342562 prot_P56779 [chloroplast] + 0.00150243 prot_P56781 [chloroplast] + 0.0025454 prot_P56782 [chloroplast] + 0.00239724 prot_P56790 [chloroplast] + 0.00163125 prot_P60129 [chloroplast] + 0.00139477 prot_P61839 [chloroplast] + 0.00161446 prot_P62095 [chloroplast] + 0.00152104 prot_P62100 [chloroplast] + 0.00138054 prot_P62109 [chloroplast] + 0.00172321 prot_P62113 [chloroplast] -> O2, oxygen [chloroplast] + 4 H+, proton [thylakoidLumen] + 2 Plastoquinol-9 [chloroplast]
   Genes: ATTanz_1_CG10190 and ATTanz_1_CG10540 and ATTanz_1_CG10730 and ATTanz_1_CG11040 and ATTanz_1_1G15490 and ATTanz_1_1G42390 and ATTanz_1_1G59910 and ATTanz_1_1G70640 and ATTanz_1_2G14190 and ATTanz_1_2G29960 and ATTanz_1_3G30260 and ATTanz_1_3G46540 and ATTanz_1_4G28350 and AtCg00070 and AtCg00080 and AtCg00220 and AtCg00270 and AtCg00300 and AtCg00550 and AtCg00560 and AtCg00570 and AtCg00580 and AtCg00690 and AtCg00700
   KEGG R09503; MetaNetX MNXR112923

3988. photosystem II, EC 1.10.3.9
   2 H2O, water [chloroplast] + 4 H+, proton [chloroplast] + 4 Photon [chloroplast] + 2 Plastoquinone-9 [chloroplast] + 0.00847227 prot_G00024 [chloroplast] + 0.00585607 prot_G00137 [chloroplast] + 0.00852701 prot_G00232 [chloroplast] + 0.0043989 prot_G00284 [chloroplast] + 0.00411388 prot_G00503 [chloroplast] + 0.00354605 prot_G00579 [chloroplast] + 0.0105973 prot_G00800 [chloroplast] + 0.00334461 prot_G00816 [chloroplast] + 0.00721216 prot_G01079 [chloroplast] + 0.0118793 prot_G01575 [chloroplast] + 0.0162694 prot_G01576 [chloroplast] + 0.0266649 prot_G01619 [chloroplast] + 0.0033811 prot_G01740 [chloroplast] + 0.0144323 prot_P56761 [chloroplast] + 0.00342562 prot_P56779 [chloroplast] + 0.00150243 prot_P56781 [chloroplast] + 0.0025454 prot_P56782 [chloroplast] + 0.00239724 prot_P56790 [chloroplast] + 0.00163125 prot_P60129 [chloroplast] + 0.00139477 prot_P61839 [chloroplast] + 0.00161446 prot_P62095 [chloroplast] + 0.00152104 prot_P62100 [chloroplast] + 0.00138054 prot_P62109 [chloroplast] + 0.00172321 prot_P62113 [chloroplast] -> O2, oxygen [chloroplast] + 4 H+, proton [thylakoidLumen] + 2 Plastoquinol-9 [chloroplast]
   Genes: ATTanz_1_CG10110 and ATTanz_1_CG10500 and ATTanz_1_CG10730 and ATTanz_1_CG11160 and ATTanz_1_1G15490 and ATTanz_1_1G42390 and ATTanz_1_1G59910 and ATTanz_1_1G70640 and ATTanz_1_2G14190 and ATTanz_1_2G29960 and ATTanz_1_3G30260 and ATTanz_1_3G46540 and ATTanz_1_4G28350 and AtCg00070 and AtCg00080 and AtCg00220 and AtCg00270 and AtCg00300 and AtCg00550 and AtCg00560 and AtCg00570 and AtCg00580 and AtCg00690 and AtCg00700
   KEGG R09503; MetaNetX MNXR112923

3989. photosystem II, EC 1.10.3.9
   2 H2O, water [chloroplast] + 4 H+, proton [chloroplast] + 4 Photon [chloroplast] + 2 Plastoquinone-9 [chloroplast] + 0.00847227 prot_G00024 [chloroplast] + 0.00585607 prot_G00137 [chloroplast] + 0.00852701 prot_G00232 [chloroplast] + 0.0043989 prot_G00284 [chloroplast] + 0.00411388 prot_G00503 [chloroplast] + 0.00354605 prot_G00579 [chloroplast] + 0.0105973 prot_G00800 [chloroplast] + 0.00334461 prot_G00816 [chloroplast] + 0.00721216 prot_G01079 [chloroplast] + 0.0033811 prot_G01568 [chloroplast] + 0.0170967 prot_G01639 [chloroplast] + 0.0266649 prot_G01696 [chloroplast] + 0.0118793 prot_G01726 [chloroplast] + 0.0144323 prot_P56761 [chloroplast] + 0.00342562 prot_P56779 [chloroplast] + 0.00150243 prot_P56781 [chloroplast] + 0.0025454 prot_P56782 [chloroplast] + 0.00239724 prot_P56790 [chloroplast] + 0.00163125 prot_P60129 [chloroplast] + 0.00139477 prot_P61839 [chloroplast] + 0.00161446 prot_P62095 [chloroplast] + 0.00152104 prot_P62100 [chloroplast] + 0.00138054 prot_P62109 [chloroplast] + 0.00172321 prot_P62113 [chloroplast] -> O2, oxygen [chloroplast] + 4 H+, proton [thylakoidLumen] + 2 Plastoquinol-9 [chloroplast]
   Genes: ATTanz_1_CG10040 and ATTanz_1_CG10590 and ATTanz_1_CG10930 and ATTanz_1_CG10940 and ATTanz_1_1G15490 and ATTanz_1_1G42390 and ATTanz_1_1G59910 and ATTanz_1_1G70640 and ATTanz_1_2G14190 and ATTanz_1_2G29960 and ATTanz_1_3G30260 and ATTanz_1_3G46540 and ATTanz_1_4G28350 and AtCg00070 and AtCg00080 and AtCg00220 and AtCg00270 and AtCg00300 and AtCg00550 and AtCg00560 and AtCg00570 and AtCg00580 and AtCg00690 and AtCg00700
   KEGG R09503; MetaNetX MNXR112923

3990. photosystem II, EC 1.10.3.9
   2 H2O, water [chloroplast] + 4 H+, proton [chloroplast] + 4 Photon [chloroplast] + 2 Plastoquinone-9 [chloroplast] + 0.00847227 prot_G00024 [chloroplast] + 0.00585607 prot_G00137 [chloroplast] + 0.00852701 prot_G00232 [chloroplast] + 0.0043989 prot_G00284 [chloroplast] + 0.00411388 prot_G00503 [chloroplast] + 0.00354605 prot_G00579 [chloroplast] + 0.00334461 prot_G00816 [chloroplast] + 0.00721216 prot_G01079 [chloroplast] + 0.0106338 prot_G01365 [chloroplast] + 0.0118793 prot_G01589 [chloroplast] + 0.0266649 prot_G01698 [chloroplast] + 0.0170967 prot_G01731 [chloroplast] + 0.0033811 prot_G01740 [chloroplast] + 0.0144323 prot_P56761 [chloroplast] + 0.00342562 prot_P56779 [chloroplast] + 0.00150243 prot_P56781 [chloroplast] + 0.0025454 prot_P56782 [chloroplast] + 0.00239724 prot_P56790 [chloroplast] + 0.00163125 prot_P60129 [chloroplast] + 0.00139477 prot_P61839 [chloroplast] + 0.00161446 prot_P62095 [chloroplast] + 0.00152104 prot_P62100 [chloroplast] + 0.00138054 prot_P62109 [chloroplast] + 0.00172321 prot_P62113 [chloroplast] -> O2, oxygen [chloroplast] + 4 H+, proton [thylakoidLumen] + 2 Plastoquinol-9 [chloroplast]
   Genes: ATTanz_1_CG10300 and ATTanz_1_CG10540 and ATTanz_1_CG11160 and ATTanz_1_CG11450 and ATTanz_1_1G15490 and ATTanz_1_1G42390 and ATTanz_1_1G59910 and ATTanz_1_1G70640 and ATTanz_1_2G14190 and ATTanz_1_2G29960 and ATTanz_1_3G30260 and ATTanz_1_4G28350 and ATTanz_1_5G66040 and AtCg00070 and AtCg00080 and AtCg00220 and AtCg00270 and AtCg00300 and AtCg00550 and AtCg00560 and AtCg00570 and AtCg00580 and AtCg00690 and AtCg00700
   KEGG R09503; MetaNetX MNXR112923

3991. photosystem II, EC 1.10.3.9
   2 H2O, water [chloroplast] + 4 H+, proton [chloroplast] + 4 Photon [chloroplast] + 2 Plastoquinone-9 [chloroplast] + 0.00847227 prot_G00024 [chloroplast] + 0.00585607 prot_G00137 [chloroplast] + 0.00852701 prot_G00232 [chloroplast] + 0.0043989 prot_G00284 [chloroplast] + 0.00411388 prot_G00503 [chloroplast] + 0.00354605 prot_G00579 [chloroplast] + 0.0105973 prot_G00800 [chloroplast] + 0.00334461 prot_G00816 [chloroplast] + 0.00721216 prot_G01079 [chloroplast] + 0.0033811 prot_G01568 [chloroplast] + 0.0170967 prot_G01639 [chloroplast] + 0.0118793 prot_G01706 [chloroplast] + 0.014829 prot_G01779 [chloroplast] + 0.0144323 prot_P56761 [chloroplast] + 0.00342562 prot_P56779 [chloroplast] + 0.00150243 prot_P56781 [chloroplast] + 0.0025454 prot_P56782 [chloroplast] + 0.00239724 prot_P56790 [chloroplast] + 0.00163125 prot_P60129 [chloroplast] + 0.00139477 prot_P61839 [chloroplast] + 0.00161446 prot_P62095 [chloroplast] + 0.00152104 prot_P62100 [chloroplast] + 0.00138054 prot_P62109 [chloroplast] + 0.00172321 prot_P62113 [chloroplast] -> O2, oxygen [chloroplast] + 4 H+, proton [thylakoidLumen] + 2 Plastoquinol-9 [chloroplast]
   Genes: ATTanz_1_CG10190 and ATTanz_1_CG10430 and ATTanz_1_CG10930 and ATTanz_1_CG10940 and ATTanz_1_1G15490 and ATTanz_1_1G42390 and ATTanz_1_1G59910 and ATTanz_1_1G70640 and ATTanz_1_2G14190 and ATTanz_1_2G29960 and ATTanz_1_3G30260 and ATTanz_1_3G46540 and ATTanz_1_4G28350 and AtCg00070 and AtCg00080 and AtCg00220 and AtCg00270 and AtCg00300 and AtCg00550 and AtCg00560 and AtCg00570 and AtCg00580 and AtCg00690 and AtCg00700
   KEGG R09503; MetaNetX MNXR112923

3992. photosystem II, EC 1.10.3.9
   2 H2O, water [chloroplast] + 4 H+, proton [chloroplast] + 4 Photon [chloroplast] + 2 Plastoquinone-9 [chloroplast] + 0.00847227 prot_G00024 [chloroplast] + 0.00585607 prot_G00137 [chloroplast] + 0.00852701 prot_G00232 [chloroplast] + 0.0043989 prot_G00284 [chloroplast] + 0.00411388 prot_G00503 [chloroplast] + 0.00354605 prot_G00579 [chloroplast] + 0.0105973 prot_G00800 [chloroplast] + 0.00334461 prot_G00816 [chloroplast] + 0.00721216 prot_G01079 [chloroplast] + 0.0033811 prot_G01568 [chloroplast] + 0.0118793 prot_G01575 [chloroplast] + 0.0266649 prot_G01619 [chloroplast] + 0.0170967 prot_G01639 [chloroplast] + 0.0144323 prot_P56761 [chloroplast] + 0.00342562 prot_P56779 [chloroplast] + 0.00150243 prot_P56781 [chloroplast] + 0.0025454 prot_P56782 [chloroplast] + 0.00239724 prot_P56790 [chloroplast] + 0.00163125 prot_P60129 [chloroplast] + 0.00139477 prot_P61839 [chloroplast] + 0.00161446 prot_P62095 [chloroplast] + 0.00152104 prot_P62100 [chloroplast] + 0.00138054 prot_P62109 [chloroplast] + 0.00172321 prot_P62113 [chloroplast] -> O2, oxygen [chloroplast] + 4 H+, proton [thylakoidLumen] + 2 Plastoquinol-9 [chloroplast]
   Genes: ATTanz_1_CG10110 and ATTanz_1_CG10500 and ATTanz_1_CG10930 and ATTanz_1_CG10940 and ATTanz_1_1G15490 and ATTanz_1_1G42390 and ATTanz_1_1G59910 and ATTanz_1_1G70640 and ATTanz_1_2G14190 and ATTanz_1_2G29960 and ATTanz_1_3G30260 and ATTanz_1_3G46540 and ATTanz_1_4G28350 and AtCg00070 and AtCg00080 and AtCg00220 and AtCg00270 and AtCg00300 and AtCg00550 and AtCg00560 and AtCg00570 and AtCg00580 and AtCg00690 and AtCg00700
   KEGG R09503; MetaNetX MNXR112923

3993. photosystem II, EC 1.10.3.9
   2 H2O, water [chloroplast] + 4 H+, proton [chloroplast] + 4 Photon [chloroplast] + 2 Plastoquinone-9 [chloroplast] + 0.00847227 prot_G00024 [chloroplast] + 0.00585607 prot_G00137 [chloroplast] + 0.00852701 prot_G00232 [chloroplast] + 0.0043989 prot_G00284 [chloroplast] + 0.00411388 prot_G00503 [chloroplast] + 0.00354605 prot_G00579 [chloroplast] + 0.0105973 prot_G00800 [chloroplast] + 0.00334461 prot_G00816 [chloroplast] + 0.00721216 prot_G01079 [chloroplast] + 0.0033811 prot_G01568 [chloroplast] + 0.0162694 prot_G01576 [chloroplast] + 0.0118793 prot_G01589 [chloroplast] + 0.0266649 prot_G01619 [chloroplast] + 0.0144323 prot_P56761 [chloroplast] + 0.00342562 prot_P56779 [chloroplast] + 0.00150243 prot_P56781 [chloroplast] + 0.0025454 prot_P56782 [chloroplast] + 0.00239724 prot_P56790 [chloroplast] + 0.00163125 prot_P60129 [chloroplast] + 0.00139477 prot_P61839 [chloroplast] + 0.00161446 prot_P62095 [chloroplast] + 0.00152104 prot_P62100 [chloroplast] + 0.00138054 prot_P62109 [chloroplast] + 0.00172321 prot_P62113 [chloroplast] -> O2, oxygen [chloroplast] + 4 H+, proton [thylakoidLumen] + 2 Plastoquinol-9 [chloroplast]
   Genes: ATTanz_1_CG10300 and ATTanz_1_CG10500 and ATTanz_1_CG10730 and ATTanz_1_CG10940 and ATTanz_1_1G15490 and ATTanz_1_1G42390 and ATTanz_1_1G59910 and ATTanz_1_1G70640 and ATTanz_1_2G14190 and ATTanz_1_2G29960 and ATTanz_1_3G30260 and ATTanz_1_3G46540 and ATTanz_1_4G28350 and AtCg00070 and AtCg00080 and AtCg00220 and AtCg00270 and AtCg00300 and AtCg00550 and AtCg00560 and AtCg00570 and AtCg00580 and AtCg00690 and AtCg00700
   KEGG R09503; MetaNetX MNXR112923

3994. photosystem II, EC 1.10.3.9
   2 H2O, water [chloroplast] + 4 H+, proton [chloroplast] + 4 Photon [chloroplast] + 2 Plastoquinone-9 [chloroplast] + 0.00847227 prot_G00024 [chloroplast] + 0.00585607 prot_G00137 [chloroplast] + 0.00852701 prot_G00232 [chloroplast] + 0.0043989 prot_G00284 [chloroplast] + 0.00411388 prot_G00503 [chloroplast] + 0.00354605 prot_G00579 [chloroplast] + 0.0105973 prot_G00800 [chloroplast] + 0.00334461 prot_G00816 [chloroplast] + 0.00721216 prot_G01079 [chloroplast] + 0.0118793 prot_G01575 [chloroplast] + 0.0162694 prot_G01576 [chloroplast] + 0.0033811 prot_G01636 [chloroplast] + 0.0266649 prot_G01696 [chloroplast] + 0.0144323 prot_P56761 [chloroplast] + 0.00342562 prot_P56779 [chloroplast] + 0.00150243 prot_P56781 [chloroplast] + 0.0025454 prot_P56782 [chloroplast] + 0.00239724 prot_P56790 [chloroplast] + 0.00163125 prot_P60129 [chloroplast] + 0.00139477 prot_P61839 [chloroplast] + 0.00161446 prot_P62095 [chloroplast] + 0.00152104 prot_P62100 [chloroplast] + 0.00138054 prot_P62109 [chloroplast] + 0.00172321 prot_P62113 [chloroplast] -> O2, oxygen [chloroplast] + 4 H+, proton [thylakoidLumen] + 2 Plastoquinol-9 [chloroplast]
   Genes: ATTanz_1_CG10110 and ATTanz_1_CG10590 and ATTanz_1_CG10730 and ATTanz_1_CG11040 and ATTanz_1_1G15490 and ATTanz_1_1G42390 and ATTanz_1_1G59910 and ATTanz_1_1G70640 and ATTanz_1_2G14190 and ATTanz_1_2G29960 and ATTanz_1_3G30260 and ATTanz_1_3G46540 and ATTanz_1_4G28350 and AtCg00070 and AtCg00080 and AtCg00220 and AtCg00270 and AtCg00300 and AtCg00550 and AtCg00560 and AtCg00570 and AtCg00580 and AtCg00690 and AtCg00700
   KEGG R09503; MetaNetX MNXR112923

3995. photosystem II, EC 1.10.3.9
   2 H2O, water [chloroplast] + 4 H+, proton [chloroplast] + 4 Photon [chloroplast] + 2 Plastoquinone-9 [chloroplast] + 0.00847227 prot_G00024 [chloroplast] + 0.00585607 prot_G00137 [chloroplast] + 0.00852701 prot_G00232 [chloroplast] + 0.0043989 prot_G00284 [chloroplast] + 0.00411388 prot_G00503 [chloroplast] + 0.00354605 prot_G00579 [chloroplast] + 0.0105973 prot_G00800 [chloroplast] + 0.00334461 prot_G00816 [chloroplast] + 0.00721216 prot_G01079 [chloroplast] + 0.0162694 prot_G01576 [chloroplast] + 0.0266649 prot_G01698 [chloroplast] + 0.0118793 prot_G01726 [chloroplast] + 0.0033811 prot_G01740 [chloroplast] + 0.0144323 prot_P56761 [chloroplast] + 0.00342562 prot_P56779 [chloroplast] + 0.00150243 prot_P56781 [chloroplast] + 0.0025454 prot_P56782 [chloroplast] + 0.00239724 prot_P56790 [chloroplast] + 0.00163125 prot_P60129 [chloroplast] + 0.00139477 prot_P61839 [chloroplast] + 0.00161446 prot_P62095 [chloroplast] + 0.00152104 prot_P62100 [chloroplast] + 0.00138054 prot_P62109 [chloroplast] + 0.00172321 prot_P62113 [chloroplast] -> O2, oxygen [chloroplast] + 4 H+, proton [thylakoidLumen] + 2 Plastoquinol-9 [chloroplast]
   Genes: ATTanz_1_CG10040 and ATTanz_1_CG10540 and ATTanz_1_CG10730 and ATTanz_1_CG11160 and ATTanz_1_1G15490 and ATTanz_1_1G42390 and ATTanz_1_1G59910 and ATTanz_1_1G70640 and ATTanz_1_2G14190 and ATTanz_1_2G29960 and ATTanz_1_3G30260 and ATTanz_1_3G46540 and ATTanz_1_4G28350 and AtCg00070 and AtCg00080 and AtCg00220 and AtCg00270 and AtCg00300 and AtCg00550 and AtCg00560 and AtCg00570 and AtCg00580 and AtCg00690 and AtCg00700
   KEGG R09503; MetaNetX MNXR112923

3996. photosystem II, EC 1.10.3.9
   2 H2O, water [chloroplast] + 4 H+, proton [chloroplast] + 4 Photon [chloroplast] + 2 Plastoquinone-9 [chloroplast] + 0.00847227 prot_G00024 [chloroplast] + 0.00585607 prot_G00137 [chloroplast] + 0.00852701 prot_G00232 [chloroplast] + 0.0043989 prot_G00284 [chloroplast] + 0.00411388 prot_G00503 [chloroplast] + 0.00354605 prot_G00579 [chloroplast] + 0.0105973 prot_G00800 [chloroplast] + 0.00334461 prot_G00816 [chloroplast] + 0.00721216 prot_G01079 [chloroplast] + 0.0033811 prot_G01568 [chloroplast] + 0.0162694 prot_G01576 [chloroplast] + 0.0106965 prot_G01588 [chloroplast] + 0.014829 prot_G01779 [chloroplast] + 0.0144323 prot_P56761 [chloroplast] + 0.00342562 prot_P56779 [chloroplast] + 0.00150243 prot_P56781 [chloroplast] + 0.0025454 prot_P56782 [chloroplast] + 0.00239724 prot_P56790 [chloroplast] + 0.00163125 prot_P60129 [chloroplast] + 0.00139477 prot_P61839 [chloroplast] + 0.00161446 prot_P62095 [chloroplast] + 0.00152104 prot_P62100 [chloroplast] + 0.00138054 prot_P62109 [chloroplast] + 0.00172321 prot_P62113 [chloroplast] -> O2, oxygen [chloroplast] + 4 H+, proton [thylakoidLumen] + 2 Plastoquinol-9 [chloroplast]
   Genes: ATTanz_1_CG10360 and ATTanz_1_CG10430 and ATTanz_1_CG10730 and ATTanz_1_CG10940 and ATTanz_1_1G15490 and ATTanz_1_1G42390 and ATTanz_1_1G59910 and ATTanz_1_1G70640 and ATTanz_1_2G14190 and ATTanz_1_2G29960 and ATTanz_1_3G30260 and ATTanz_1_3G46540 and ATTanz_1_4G28350 and AtCg00070 and AtCg00080 and AtCg00220 and AtCg00270 and AtCg00300 and AtCg00550 and AtCg00560 and AtCg00570 and AtCg00580 and AtCg00690 and AtCg00700
   KEGG R09503; MetaNetX MNXR112923

Subsystem: Lightreactions